Vitamin B6 metabolism in Ligilactobacillus salivarius
Subsystem of Ligilactobacillus_salivarius_MAG_01_testmultiplegenomes (TheMEMOLab/SalmonMicrobialGenomeAtlas_SMGA), a genome-scale metabolic model of Ligilactobacillus salivarius. It holds 5 reactions and 3 genes.

- L-glutamate + 2-Oxo-3-hydroxy-4-phosphobutanoate ⇌ 2-Oxoglutarate + O-Phospho-4-hydroxy-L-threonine in the cytosol. O-Phospho-4-hydroxy-L-threonine:2-oxoglutarate aminotransferase (EC 2.6.1.52), encoded by Ligilactobacillus_salivarius_MAG_01__testmultiplegenomes.RAST.CDS.696.
- ATP + Pyridoxamine → ADP + H+ + Pyridoxamine 5-phosphate in the cytosol. Pyridoxamine Kinase (EC 2.7.1.35), encoded by Ligilactobacillus_salivarius_MAG_01__testmultiplegenomes.RAST.CDS.186.
- ATP + Pyridoxine → ADP + H+ + Pyridoxine 5-phosphate in the cytosol. Pyridoxine Kinase (EC 2.7.1.35), encoded by Ligilactobacillus_salivarius_MAG_01__testmultiplegenomes.RAST.CDS.186.
- ATP + Pyridoxal → ADP + H+ + Pyridoxal 5-phosphate in the cytosol. Pyridoxal Kinase (EC 2.7.1.35), encoded by Ligilactobacillus_salivarius_MAG_01__testmultiplegenomes.RAST.CDS.186.
- H2O + Pyridoxal 5-phosphate → phosphate + Pyridoxal in the cytosol. Pyridoxal 5-Phosphate Phosphatase (EC 3.1.3.74), encoded by Ligilactobacillus_salivarius_MAG_01__testmultiplegenomes.RAST.CDS.1255.